One subsystem of AGORA2 Streptococcus sanguinis SK160, a genome-scale metabolic model of Streptococcus sanguinis SK160, version 2.01: 16 reactions and 1 gene.

1. Chorismate pyruvate lyase, EC 4.1.3.40
   chorismate => 4-hydroxybenzoate + Pyruvate  (cytosol)
   MetaNetX MNXR1161

2. Hydroxybenzoate octaprenyltransferase, EC 2.5.1.39
   4-hydroxybenzoate + all-trans-Octaprenyl diphosphate => 3-Octaprenyl-4-hydroxybenzoate + Diphosphate  (cytosol)
   MetaNetX MNXR55621

3. Octaprenyl-hydroxybenzoate decarboxylase, EC 4.1.1.-
   3-Octaprenyl-4-hydroxybenzoate + H+ => 2-Octaprenylphenol + CO2  (cytosol)
   MetaNetX MNXR3978

4. 2-Octaprenylphenol hydroxylase (anaerobic)
   2-Octaprenylphenol + 2 ATP + 3 H2O + NAD+ => 2-Octaprenyl-6-hydroxyphenol + 2 ADP + 3 H+ + NADH + 2 phosphate  (cytosol)
   MetaNetX MNXR3981

5. 2-octaprenyl-6-hydroxyphenol methylase, EC 2.1.1.222, 2.1.1.64
   2-Octaprenyl-6-hydroxyphenol + S-Adenosyl-L-methionine => 2-Octaprenyl-6-methoxyphenol + S-Adenosyl-L-homocysteine + H+  (cytosol)
   MetaNetX MNXR3953

6. 2-octaprenyl-6-methoxyphenol hydroxylase (anaerobic), EC 1.14.13.-
   2-Octaprenyl-6-methoxyphenol + 2 ATP + 3 H2O + NAD+ => 2-Octaprenyl-6-methoxy-1,4-benzoquinol + 2 ADP + 3 H+ + NADH + 2 phosphate  (cytosol)

7. 2-Octaprenyl-6-methoxy-benzoquinol methylase, EC 2.1.1.201
   2-Octaprenyl-6-methoxy-1,4-benzoquinol + S-Adenosyl-L-methionine => 2-Octaprenyl-3-methyl-6-methoxy- 1,4-benzoquinol + S-Adenosyl-L-homocysteine + H+  (cytosol)
   MetaNetX MNXR69584

8. 2-Octaprenyl-3-methyl-6-methoxy-1,4-benzoquinol hydroxylase (anaerobic), EC 1.14.13.-
   2-Octaprenyl-3-methyl-6-methoxy- 1,4-benzoquinol + 2 ATP + 3 H2O + NAD+ => 2-Octaprenyl-3-methyl-5-hydroxy-6-methoxy-1,4-benzoquinol + 2 ADP + 3 H+ + NADH + 2 phosphate  (cytosol)
   MetaNetX MNXR69587

9. 3-Dimethylubiquinonol 3-methyltransferase, EC 2.1.1.64
   2-Octaprenyl-3-methyl-5-hydroxy-6-methoxy-1,4-benzoquinol + S-Adenosyl-L-methionine => S-Adenosyl-L-homocysteine + H+ + Ubiquinol-8  (cytosol)
   MetaNetX MNXR1632

10. S-adenosylmethione:2-demthylmenaquinone methyltransferase (menaquinone 8)
   2-Demethylmenaquinone 8 + S-Adenosyl-L-methionine <=> S-Adenosyl-L-homocysteine + H+ + Menaquinone 8  (cytosol)
   Genes: 888812.3.322.peg
   MetaNetX MNXR68360

11. 2 succinyl 6 hydroxy 2 4 cyclohexadiene 1 carboxylate synthase, EC 4.2.99.20, 2.2.1.9
   2-Oxoglutarate + H+ + Isochorismate <=> 2-Succinyl-6-hydroxy-2,4-cyclohexadiene-1-carboxylate + CO2 + Pyruvate  (cytosol)
   MetaNetX MNXR27537

12. O-succinylbenzoate-CoA synthase, EC 4.2.1.-
   2-Succinyl-6-hydroxy-2,4-cyclohexadiene-1-carboxylate => H2O + o-Succinylbenzoate  (cytosol)
   MetaNetX MNXR4945

13. o-succinylbenzoate-CoA ligase, EC 6.2.1.26
   ATP + CoA + o-Succinylbenzoate => AMP + Diphosphate + O-Succinylbenzoyl-CoA  (cytosol)
   MetaNetX MNXR4944

14. naphthoate synthase, EC 4.1.3.36
   O-Succinylbenzoyl-CoA => CoA + 1,4-Dihydroxy-2-naphthoate  (cytosol)
   MetaNetX MNXR3857

15. 1,4-dihydroxy-2-naphthoate octaprenyltransferase
   1,4-Dihydroxy-2-naphthoate + all-trans-Octaprenyl diphosphate => 2-Demethylmenaquinone 8 + CO2 + H+ + Diphosphate  (cytosol)

16. isochorismate synthase, EC 5.4.99.6
   chorismate <=> Isochorismate  (cytosol)
   MetaNetX MNXR3070

Subsystem: Ubiquinone and other terpenoid-quinone biosynthesis